fatty acid beta-oxidation I in an organism or community that the file does not name
Subsystem of output_orthofinder_from_IAI1 (PaulineGHG/aucomana), a genome-scale metabolic model of an organism or community that the file does not name. It holds 6 reactions and 5 genes.

reaction | equation | compartment | EC | gene rule | PMID
ACYLCOASYN-RXN: 2,3,4-saturated fatty acyl-CoA synthetase | a 2,3,4-saturated fatty acid + CoA + ATP -> AMP + a 2,3,4-saturated fatty acyl CoA + diphosphate | cytosol | - | SF1423 | -
ENOYL-COA-DELTA-ISOM-RXN: enoyl-CoA hydratase-isomerase | a (3Z)-alk-3-enoyl-CoA <-> a (2E)-2-enoyl-CoA | cytosol | - | (SF2419) or (SF3922) | -
ENOYL-COA-HYDRAT-RXN: enoyl-CoA hydratase-isomerase | a (2E)-2-enoyl-CoA + H2O -> a 2,3,4-saturated (3S)-3-hydroxyacyl-CoA | cytosol | - | (SF2419) or (SF3922) | -
OHACYL-COA-DEHYDROG-RXN: putative 3-hydroxyacyl-CoA dehydrogenase | a 2,3,4-saturated (3S)-3-hydroxyacyl-CoA + NAD+ -> NADH + a 2,3,4-saturated 3-oxoacyl-CoA + H+ | cytosol | - | (SF2419) or (SF3922) | -
KETOACYLCOATHIOL-RXN: 3-ketoacyl-CoA thiolase (thiolase I) | CoA + a 2,3,4-saturated 3-oxoacyl-CoA -> a 2,3,4-saturated fatty acyl CoA + acetyl-CoA | cytosol | - | (SF3921) or (SF2420) | -
OHBUTYRYL-COA-EPIM-RXN: fused 3-hydroxybutyryl-CoA epimerase and delta(3)-cis-delta(2)-trans-enoyl-CoA isomerase and enoyl-CoA hydratase; 3-hydroxyacyl-CoA dehydrogenase | a 2,3,4-saturated (3R)-3-hydroxyacyl-CoA <-> a 2,3,4-saturated (3S)-3-hydroxyacyl-CoA | cytosol | - | (SF2419) or (SF3922) | -

Genes: SF1423, SF2419, SF3922, SF3921, SF2420